One subsystem of KBase model GCF_000953655.1, a genome-scale metabolic model of Legionella hackeliae: 9 reactions and 22 genes.
The model file names no subsystems; reactions are grouped by the subsystem or pathway that their identifiers have in BiGG, VMH, KEGG or MetaCyc, so a group may be only a fragment of its pathway.

reaction | equation | compartment | EC | gene rule | PMID
hydrogenase (ubiquinone-8: 2 protons) | 2 H+ [cytosol] + H2 [cytosol] + Ubiquinone-8 [cytosol] → 2 H+ [extracellular space] + Ubiquinol-8 [cytosol] | several | 1.18.99.1 | LHA_RS04240 and LHA_RS11665 | -
succinate dehyrdogenase | FADH2 + Ubiquinone-8 → FAD + H+ + Ubiquinol-8 | cytosol | - | (LHA_RS13660 and LHA_RS13665) or LHA_RS13675 or LHA_RS13670 | -
quinone reductase | NADH + H+ + 2-Demethylmenaquinone 8 → NAD + 2-Demethylmenaquinol 8 | cytosol | 1.6.5.2, 1.6.5.3 | LHA_RS06945 or LHA_RS11570 | -
NAD(P) transhydrogenase | NADH [cytosol] + NADP [cytosol] + 2 H+ [extracellular space] ⇌ NAD [cytosol] + NADPH [cytosol] + 2 H+ [cytosol] | several | 1.6.1.1 | LHA_RS06095 and LHA_RS06090 and LHA_RS06085 | -
lactate oxidation | L-Lactate + Ubiquinone-8 → Pyruvate + Ubiquinol-8 | cytosol | 1.1.2.3 | LHA_RS02315 and LHA_RS01995 | -
NADH dehydrogenase (menaquinone-8 & 0 protons) | NADH + H+ + Menaquinone 8 → NAD + Menaquinol 8 | cytosol | 1.6.5.3 | LHA_RS06945 or LHA_RS11570 | -
cytochrome oxidase bd (menaquinol-8: 2 protons) | 0.5 O2 [cytosol] + 2 H+ [cytosol] + Menaquinol 8 [cytosol] → H2O [cytosol] + 2 H+ [extracellular space] + Menaquinone 8 [cytosol] | several | - | LHA_RS12705 or LHA_RS04890 or (LHA_RS04240 and LHA_RS11665) or LHA_RS12710 or LHA_RS04880 or (LHA_RS11670 and LHA_RS04235) or LHA_RS13675 or LHA_RS04875 or LHA_RS04885 | -
glycerol-3-phosphate dehydrogenase (menaquinone-8) | Glycerol-3-phosphate + Menaquinone 8 → Glycerone-phosphate + Menaquinol 8 | cytosol | 1.1.99.5 | LHA_RS08760 | -
L-Lactate dehydrogenase (menaquinone) | L-Lactate + Menaquinone 8 → Pyruvate + Menaquinol 8 | cytosol | 1.1.2.3 | LHA_RS02315 and LHA_RS01995 | -

Genes: LHA_RS04240, LHA_RS11665, LHA_RS13660, LHA_RS13665, LHA_RS13675, LHA_RS13670, LHA_RS06945, LHA_RS11570, LHA_RS06095, LHA_RS06090, LHA_RS06085, LHA_RS02315, LHA_RS01995, LHA_RS08760, LHA_RS12705, LHA_RS04890, LHA_RS12710, LHA_RS04880, LHA_RS11670, LHA_RS04235, LHA_RS04875, LHA_RS04885

Subsystem: Oxidative Phosphorylation